m9-EX_glc__D_e:10.0-EX_thr__L_e:6.67Context_Model (extrevaro/e-merlin): Histidine metabolism
Organism: Escherichia coli str. K-12 substr. MG1655
10 reactions and 9 genes.
The model file names no subsystems; reactions are grouped by the subsystem or pathway that their identifiers have in BiGG, VMH, KEGG or MetaCyc, so a group may be only a fragment of its pathway.

reaction | equation | compartment | EC | gene rule | PMID
Phosphoribosylpyrophosphate synthetase | ATP C10H12N5O13P3 + Alpha-D-Ribose 5-phosphate <-> AMP C10H12N5O7P + H+ + 5-Phospho-alpha-D-ribose 1-diphosphate | cytosol | 2.7.6.1 | prs | -
ATP phosphoribosyltransferase | ATP C10H12N5O13P3 + 5-Phospho-alpha-D-ribose 1-diphosphate -> Diphosphate + 1-(5-Phosphoribosyl)-ATP | cytosol | 2.4.2.17 | hisG | -
Phosphoribosyl-ATP pyrophosphatase | H2O + 1-(5-Phosphoribosyl)-ATP -> H+ + Diphosphate + 1-(5-Phosphoribosyl)-AMP | cytosol | 3.6.1.31 | hisI | -
Phosphoribosyl-AMP cyclohydrolase | H2O + 1-(5-Phosphoribosyl)-AMP -> 1-(5-Phosphoribosyl)-5-[(5-phosphoribosylamino)methylideneamino]imidazole-4-carboxamide | cytosol | 3.5.4.19 | hisI | -
1-(5-phosphoribosyl)-5-[(5-phosphoribosylamino)methylideneamino)imidazole-4-carboxamide isomerase | 1-(5-Phosphoribosyl)-5-[(5-phosphoribosylamino)methylideneamino]imidazole-4-carboxamide <-> 5-[(5-phospho-1-deoxyribulos-1-ylamino)methylideneamino]-1-(5-phosphoribosyl)imidazole-4-carboxamide | cytosol | 5.3.1.16 | hisA | -
Imidazole-glycerol-3-phosphate synthase | L-Glutamine + 5-[(5-phospho-1-deoxyribulos-1-ylamino)methylideneamino]-1-(5-phosphoribosyl)imidazole-4-carboxamide -> 5-Amino-1-(5-Phospho-D-ribosyl)imidazole-4-carboxamide + D-erythro-1-(Imidazol-4-yl)glycerol 3-phosphate + L-Glutamate + H+ | cytosol | 2.4.2.-, 4.1.3.-, 4.3.2. | hisH and hisF | -
Imidazoleglycerol-phosphate dehydratase | D-erythro-1-(Imidazol-4-yl)glycerol 3-phosphate -> H2O + 3-(Imidazol-4-yl)-2-oxopropyl phosphate | cytosol | 4.2.1.19 | hisB | -
Histidinol-phosphate transaminase | L-Glutamate + 3-(Imidazol-4-yl)-2-oxopropyl phosphate -> 2-Oxoglutarate + L-Histidinol phosphate | cytosol | 2.6.1.9 | hisC | -
Histidinol-phosphatase | H2O + L-Histidinol phosphate -> L-Histidinol + Phosphate | cytosol | 3.1.3.15 | hisB | -
Histidinol dehydrogenase | H2O + L-Histidinol + 2 NAD+ -> 3 H+ + L-Histidine + 2 NADH | cytosol | 1.1.1.23 | hisD | -